Nicotinate and nicotinamide metabolism in Levilactobacillus brevis ATCC 14869 = DSM 20054
Subsystem of Lactobacillus brevis ATCC 14869 = DSM 20054 (Tjmoutinho/Lactobacillus), a genome-scale metabolic model of Levilactobacillus brevis ATCC 14869 = DSM 20054. It holds 12 reactions and 9 genes.
The model file names no subsystems; reactions are grouped by the subsystem or pathway that their identifiers have in BiGG, VMH, KEGG or MetaCyc, so a group may be only a fragment of its pathway.

- ATP + NAD <=> NADP + ADP + H+ in the cytosol. ATP:NAD+ 2'-phosphotransferase (EC 2.7.1.23), encoded by 649758_._4_._peg_._147.
- H2O + Nicotinate ribonucleotide => Phosphate + Nicotinate D-ribonucleoside in the cytosol. Nicotinate D-ribonucleotide phosphohydrolase (EC 3.1.3.5), encoded by 649758_._4_._peg_._1224.
- Phosphate + Nicotinate D-ribonucleoside <=> H+ + Niacin + Ribose 1-phosphate in the cytosol. Nicotinate D-ribonucleoside:orthophosphate ribosyltransferase (EC 2.4.2.1), encoded by 649758_._4_._peg_._720.
- PPi + Nicotinate ribonucleotide <=> PRPP + Niacin in the cytosol. Nicotinate D-ribonucleotide:diphosphate phosphoribosyltransferase (EC 2.4.2.11), encoded by 649758_._4_._peg_._2005.
- H+ + PRPP + Quinolinate => CO2 + PPi + Nicotinate ribonucleotide in the cytosol. Nicotinate-nucleotide:pyrophosphate phosphoribosyltransferase (carboxylating) (EC 2.4.2.19), encoded by 649758_._4_._peg_._757.
- ATP + Nicotinate ribonucleotide <=> PPi + Deamido-NAD in the cytosol. ATP:nicotinamide-nucleotide adenylyltransferase (EC 2.7.7.1, 2.7.7.18), encoded by 649758_._4_._peg_._653 or 649758_._4_._peg_._653.
- ATP + NH3 + Deamido-NAD => NAD + PPi + AMP + 2 H+ in the cytosol. deamido-NAD+:ammonia ligase (AMP-forming) (EC 6.3.1.5, 6.3.5.1), encoded by 649758_._4_._peg_._2006.
- Phosphate + N-Ribosylnicotinamide <=> H+ + Nicotinamide + Ribose 1-phosphate in the cytosol. N-Ribosylnicotinamide:orthophosphate ribosyltransferase (EC 2.4.2.1), encoded by 649758_._4_._peg_._720.
- H2O + Nicotinamide => NH3 + Niacin in the cytosol. Nicotinamide amidohydrolase (EC 3.5.1.19, 3.5.1.4), encoded by 649758_._4_._peg_._1801.
- H2O + Nicotinamide ribonucleotide => Phosphate + N-Ribosylnicotinamide in the cytosol. Nicotinamide ribonucleotide phosphohydrolase (EC 3.1.3.5), encoded by 649758_._4_._peg_._1224.
- ATP + N-Ribosylnicotinamide <=> ADP + H+ + Nicotinamide ribonucleotide in the cytosol. ATP:N-ribosylnicotinamide 5'-phosphotransferase (EC 2.7.1.22), encoded by 649758_._4_._peg_._292.
- ATP + Nicotinamide ribonucleotide <=> NAD + PPi in the cytosol. ATP:nicotinamide-nucleotide adenylyltransferase (EC 2.7.7.1, 2.7.7.18), encoded by 649758_._4_._peg_._653.

Genes: 649758_._4_._peg_._1224, 649758_._4_._peg_._757, 649758_._4_._peg_._1801, 649758_._4_._peg_._653, 649758_._4_._peg_._720, 649758_._4_._peg_._2005, 649758_._4_._peg_._292, 649758_._4_._peg_._147, 649758_._4_._peg_._2006